Path2Models BMID000000142163: Arachidonic acid metabolism
Organism: Turneriella parva (strain ATCC BAA-1111 / DSM 21527 / NCTC 11395 / H)
3 reactions and 2 genes.
The model assigns no subsystems; reactions are grouped by the KEGG pathway of their KEGG reaction, so a group may be only a fragment of its pathway. Arrows are two-way because the pipeline did not curate directions.

1. Glutathione: 15-HPETE oxidoreductase, EC 1.11.1.9
   15(S)-HPETE(1-) + 2 glutathione <-> glutathione disulfide(2-) + H2O + 15(S)-HETE(1-)  (intracellular)
   Genes: Turpa_1669

2. Glutathione: 5-HPETE oxidoreductase, EC 1.11.1.9
   2 glutathione + 5(S)-HPTE <-> glutathione disulfide(2-) + H2O + 5-hydroxy-6E,8Z,11Z,14Z-icosatetraenoate  (intracellular)
   Genes: Turpa_1669

3. (5-Glutamyl)-peptide:amino-acid 5-glutamyltransferase, EC 2.3.2.2
   H(+) + an L-amino acid + leukotriene C4 <-> 5-L-glutamyl amino acid + leukotriene D4  (intracellular)
   Genes: Turpa_2825